Dimethyl Sulfoxide Electron Transfer (SMP0463652)

Organism: Butyricimonas synergistica DSM 23225
Category: Metabolite Pathway / Metabolic
Propagated by homology from SMP0001906

Description:
The pathway can start in various spots. First step in this case starts with NADH interacting with a menaquinone oxidoreductase resulting in the release of a NADH and a hydrogen Ion, at the same time in the inner membrane a menaquinone interacts with 2 electrons and 2 hydrogen ions thus releasing a menaquinol. This allows for 4 hydrogen ions to be transferred from the cytosol to the periplasmic space. The menaquinol then interacts with a dimethyl sulfoxide reductase resulting in the release of 2 hydrogen ion and 2 electrons. At the same time dimethyl sulfoxide and 2 hydrogen ions interact with the enzyme resulting in the release of a dimethyl sulfide and a water molecule, this reaction happening in the periplasmic space. The second set of reactions starts with a hydrogen interacting with a menaquinone oxidoreductase resulting in the release of two electrons being released into the inner membrane which then react with with 2 hydrogen ion and a menaquinone to produce a menaquinol. This menaquinol then reacts with a trimethylamine N-oxide reductase following the same steps as mentioned before. The third set of reactions starts with with formate interacting with a formate dehydrogenase-O resulting in a release of carbon dioxide and a hydrogen ion, this releases 2 electrons that interact with a menaquinone and two hydrogen ions. This releases a menaquinol which then reacts with a trimethylamine N-oxide reductase following the same steps as mentioned before